Pathway: Biosynthesis of nucleotide sugars - Brucella sp. BO3
KEGG pathway brub01250
Organism: Brucella sp. BO3 (Prokaryotes > Bacteria > Alphaproteobacteria > Brucella)
Derived from the reference map by orthology, which does not show that the pathway is active here.
Only part of this genome's gene assignments is listed here.
Class: Pathway map

UDP-MurNAc biosynthesis, Fru-6P => UDP-MurNAc (module M00995, complete in this genome)
(1) D-Fructose 6-phosphate => D-Glucosamine 6-phosphate. L-Glutamine + D-Fructose 6-phosphate <=> L-Glutamate + D-Glucosamine 6-phosphate (R00768, EC 2.6.1.16). Catalysed by glutamine---fructose-6-phosphate transaminase (isomerizing): glmS (GRI33_14145).
(2) D-Glucosamine 6-phosphate => alpha-D-Glucosamine 1-phosphate. Reaction R02060.
(3) alpha-D-Glucosamine 1-phosphate => N-Acetyl-alpha-D-glucosamine 1-phosphate. Acetyl-CoA + alpha-D-Glucosamine 1-phosphate <=> CoA + N-Acetyl-alpha-D-glucosamine 1-phosphate (R05332, EC 2.3.1.157). Catalysed by bifunctional UDP-N-acetylglucosamine pyrophosphorylase / glucosamine-1-phosphate N-acetyltransferase: glmU (GRI33_14150).
(4) N-Acetyl-alpha-D-glucosamine 1-phosphate => UDP-N-acetyl-alpha-D-glucosamine. UTP + N-Acetyl-alpha-D-glucosamine 1-phosphate <=> Diphosphate + UDP-N-acetyl-alpha-D-glucosamine (R00416, EC 2.7.7.23). Catalysed by bifunctional UDP-N-acetylglucosamine pyrophosphorylase / glucosamine-1-phosphate N-acetyltransferase: glmU.
(5) UDP-N-acetyl-alpha-D-glucosamine => UDP-N-acetyl-3-(1-carboxyvinyl)-D-glucosamine. Phosphoenolpyruvate + UDP-N-acetyl-alpha-D-glucosamine <=> UDP-N-acetyl-3-(1-carboxyvinyl)-D-glucosamine + Orthophosphate (R00660, EC 2.5.1.7). Catalysed by UDP-N-acetylglucosamine 1-carboxyvinyltransferase: murA (GRI33_01315).
(6) UDP-N-acetyl-3-(1-carboxyvinyl)-D-glucosamine => UDP-N-acetylmuramate. UDP-N-acetylmuramate + NAD+ <=> UDP-N-acetyl-3-(1-carboxyvinyl)-D-glucosamine + NADH + H+ (R03191, EC 1.3.1.98). Catalysed by UDP-N-acetylmuramate dehydrogenase: murB (GRI33_06755). Alternatively: UDP-N-acetylmuramate + NADP+ <=> UDP-N-acetyl-3-(1-carboxyvinyl)-D-glucosamine + NADPH + H+ (R03192, EC 1.3.1.98). Catalysed by UDP-N-acetylmuramate dehydrogenase: murB.

dTDP-L-Rha biosynthesis, Glc-1P => dTDP-L-Rha (module M00793, complete in this genome)
(1) D-Glucose 1-phosphate => dTDP-glucose. dTTP + D-Glucose 1-phosphate <=> Diphosphate + dTDP-glucose (R02328, EC 2.7.7.24). Catalysed by glucose-1-phosphate thymidylyltransferase: rfbA (GRI33_02515).
(2) dTDP-glucose => dTDP-4-oxo-6-deoxy-D-glucose. dTDP-glucose <=> dTDP-4-oxo-6-deoxy-D-glucose + H2O (R06513, EC 4.2.1.46). Catalysed by dTDP-glucose 4,6-dehydratase: rfbB (GRI33_02525).
(3) dTDP-4-oxo-6-deoxy-D-glucose <=> dTDP-4-dehydro-beta-L-rhamnose (R06514, EC 5.1.3.13). Catalysed by dTDP-4-dehydrorhamnose 3,5-epimerase: rfbC (GRI33_02520), rfbC (GRI33_14965).
(4) dTDP-4-dehydro-beta-L-rhamnose => dTDP-L-rhamnose. dTDP-L-rhamnose + NADP+ <=> dTDP-4-dehydro-beta-L-rhamnose + NADPH + H+ (R02777, EC 1.1.1.133). Catalysed by dTDP-4-dehydrorhamnose reductase: rfbD (GRI33_02530).

Further reactions
* UDP-2-acetamido-2-deoxy-alpha-D-ribo-hex-3-uluronate => UDP-2-acetamido-3-amino-2,3-dideoxy-alpha-D-glucuronate. UDP-2-acetamido-2-deoxy-alpha-D-ribo-hex-3-uluronate + L-Glutamate <=> UDP-2-acetamido-3-amino-2,3-dideoxy-alpha-D-glucuronate + 2-Oxoglutarate (R10141, EC 2.6.1.98). Catalysed by UDP-2-acetamido-2-deoxy-ribo-hexuluronate aminotransferase: GRI33_07680.
* GDP-mannose => GDP-4-dehydro-6-deoxy-D-mannose. GDP-mannose <=> GDP-4-dehydro-6-deoxy-D-mannose + H2O (R00888, EC 4.2.1.47). Catalysed by GDPmannose 4,6-dehydratase: gmd (GRI33_15055).
* D-Arabinose 5-phosphate => 3-Deoxy-D-manno-octulosonate 8-phosphate. 3-Deoxy-D-manno-octulosonate 8-phosphate + Orthophosphate <=> Phosphoenolpyruvate + D-Arabinose 5-phosphate + H2O (R03254, EC 2.5.1.55). Catalysed by 2-dehydro-3-deoxyphosphooctonate aldolase (KDO 8-P synthase): kdsA (GRI33_05200).
* N-Acetylmuramate => N-Acetylmuramic acid alpha-1-phosphate. N-Acetylmuramate + ATP <=> N-Acetylmuramic acid alpha-1-phosphate + ADP (R11024, EC 2.7.1.221). Catalysed by N-acetylmuramate 1-kinase: tsaE (GRI33_10235).
* D-Glucose 1-phosphate => UDP-glucose. UTP + D-Glucose 1-phosphate <=> Diphosphate + UDP-glucose (R00289, EC 2.7.7.9). Catalysed by UTP--glucose-1-phosphate uridylyltransferase: galU (GRI33_11295).
* UDP-D-xylose <=> UDP-L-arabinose. UDP-L-arabinose <=> UDP-D-xylose (R01473, EC 5.1.3.5). Catalysed by UDP-arabinose 4-epimerase: galE (GRI33_14020).
* UDP-glucose <=> UDP-alpha-D-galactose (R00291, EC 5.1.3.2). Catalysed by UDP-glucose 4-epimerase: galE (GRI33_04605).
* N-Acetyl-D-glucosamine => N-Acetyl-alpha-D-glucosamine 1-phosphate. N-Acetyl-D-glucosamine + ATP <=> N-Acetyl-alpha-D-glucosamine 1-phosphate + ADP (R08968, EC 2.7.1.162, 2.7.1.-). Catalysed by N-acetylmuramate 1-kinase: tsaE.

Modules complete in this genome
* UDP-Glc biosynthesis, Glc => UDP-Glc (M00549)
* dTDP-L-Rha biosynthesis, Glc-1P => dTDP-L-Rha (M00793)
* UDP-GlcNAc biosynthesis, prokaryotes, Fru-6P => UDP-GlcNAc (M00909)
* UDP-MurNAc biosynthesis, Fru-6P => UDP-MurNAc (M00995)
* UDP-Xyl/L-Ara biosynthesis, UDP-Glc => UDP-Xyl => UDP-L-Ala (M00997)
